Path2Models BMID000000140338: N-Glycan biosynthesis
Organism: Flexistipes sinusarabici (strain DSM 4947 / MAS 10)
1 reaction and 1 gene.
The model assigns no subsystems; reactions are grouped by the KEGG pathway of their KEGG reaction, so a group may be only a fragment of its pathway. Arrows are two-way because the pipeline did not curate directions.

1. R05976_c, EC 2.4.99.18
   Dolichyl diphosphate + MNXM9288 <=> Protein asparagine + MNXM9308  (intracellular)
   Genes: Flexsi_0365